Organism: Saccharomyces cerevisiae S288C
Source: YMDB

Reactions of these enzymes among the pathway's metabolites:
1. PA(10:0/15:1(9Z)) + Hydrogen Ion + Cytidine triphosphate => Pyrophosphate + CDP-DG(10:0/15:1(9Z)); enzyme: Phosphatidate cytidylyltransferase (CDS1), Phosphatidate cytidylyltransferase, mitochondrial (TAM41)
2. CDP-DG(10:0/15:1(9Z)) + Glycerol 3-phosphate => PGP(16:0/16:0) + Hydrogen Ion + Cytidine monophosphate; enzyme: CDP-diacylglycerol--glycerol-3-phosphate 3-phosphatidyltransferase (PGS1)
3. PGP(16:0/16:0) + water => phosphate + PG(16:0/16:0); enzyme: Phosphatidylglycerophosphatase GEP4, mitochondrial (GEP4)
4. PG(16:0/16:0) + CDP-DG(18:1(9Z)/23:1(11Z)) => Cytidine monophosphate + Hydrogen Ion + CL(10:0/15:1(9Z)/18:1(9Z)/23:1(11Z)); enzyme: Cardiolipin synthase (CRD1)
5. CL(10:0/15:1(9Z)/18:1(9Z)/23:1(11Z)) => 1-MLCL(0:0/10:0/15:1(9Z)/18:1(9Z)); enzyme: Cld1p (N1P9W4)
6. 2-MLCL(10:0/15:1(9Z)/18:1(9Z)/0:0) => CL(10:0/15:1(9Z)/18:1(9Z)/23:1(11Z)); enzyme: Taz1p (N1NWI7)

Proteins:
Probable 1-acyl-sn-glycerol-3-phosphate acyltransferase (SLC1, YDL052C, P33333); Glycerol-3-phosphate O-acyltransferase 1 (GPT1, YBL011W, P32784); Glycerol-3-phosphate O-acyltransferase 2 (GPT2, YKR067W, P36148); Lysophospholipid acyltransferase (ALE1, YOR175C, Q08548); CDP-diacylglycerol--glycerol-3-phosphate 3-phosphatidyltransferase (PGS1, YCL004W, P25578); Phosphatidate cytidylyltransferase (CDS1, YBR029C, P38221); Cardiolipin synthase (CRD1, YDL142C, Q07560); Lipase 5 (TGL5, YOR081C, Q12043); Lipase 4 (TGL4, YKR089C, P36165); Phosphatidylglycerophosphatase GEP4, mitochondrial (GEP4, YHR100C, P38812); Taz1p (N1NWI7); Cld1p (N1P9W4); Mitochondrial distribution and morphology protein 35 (MDM35, YKL053C-A, O60200); Mitochondrial distribution and morphology protein 10 (MDM10, YAL010C, P18409); Maintenance of mitochondrial morphology protein 1 (MMM1, YLL006W, P41800); Mitochondrial distribution and morphology protein 34 (MDM34, YGL219C, P53083); Phosphatidate cytidylyltransferase, mitochondrial (TAM41, YGR046W, P53230); Protein UPS1, mitochondrial (UPS1, YLR193C, Q05776); Lysophosphatidic acid:oleoyl-CoA acyltransferase 1 (LOA1, YPR139C, Q06508); Mitochondrial distribution and morphology protein 12 (MDM12, YOL009C, Q92328)

Metabolites:
Coenzyme A; Glycerol 3-phosphate; Pyrophosphate; LPA(16:0/0:0); Cytidine triphosphate; Palmityl-CoA; Dihydroxyacetone phosphate; Cytidine monophosphate; NADPH; NADP; hexadec-2-enoyl-CoA; palmitoyl-CoA; hydron; water; phosphate; PA(16:0/16:1(9Z)); CL(10:0/15:1(9Z)/18:1(9Z)/23:1(11Z)); 1-MLCL(0:0/10:0/15:1(9Z)/18:1(9Z)); 2-MLCL(10:0/15:1(9Z)/18:1(9Z)/0:0); CDP-DG(10:0/15:1(9Z)); CDP-DG(18:1(9Z)/23:1(11Z)); PA(10:0/15:1(9Z)); PGP(16:0/16:0); PG(16:0/16:0); Glycerone phosphate

Pathway: Cardiolipin Biosynthesis CL(10:0/15:1(9Z)/18:1(9Z)/23:1(11Z)) (PW005109)